Valine, leucine and isoleucine biosynthesis in Rhizobium gallicum bv. gallicum R602sp
Subsystem of KBase model GCF_000816845.1, a genome-scale metabolic model of Rhizobium gallicum bv. gallicum R602sp. It holds 8 reactions and 7 genes.
The model file names no subsystems; reactions are grouped by the subsystem or pathway that their identifiers have in BiGG, VMH, KEGG or MetaCyc, so a group may be only a fragment of its pathway.

reaction | equation | compartment | EC | gene rule | PMID
rxn00902_c0: acetyl-CoA:3-methyl-2-oxobutanoate C-acetyltransferase (thioester-hydrolysing, carboxymethyl-forming) | H2O + Acetyl-CoA + 3-Methyl-2-oxobutanoate → CoA + H+ + 2-Isopropylmalate | cytosol | 2.3.3.13, 4.1.3.12 | RGR602_RS13310 | -
rxn02789_c0: 2-Isopropylmalate hydro-lyase | 2-Isopropylmalate ⇌ H2O + 2-Isopropylmaleate | cytosol | 4.2.1.33 | RGR602_RS19940 or RGR602_RS19245 or (RGR602_RS19245 and RGR602_RS19940) | -
rxn02811_c0: 3-Isopropylmalate hydro-lyase | 3-Isopropylmalate ⇌ H2O + 2-Isopropylmaleate | cytosol | 4.2.1.33 | RGR602_RS19940 or RGR602_RS19245 or (RGR602_RS19245 and RGR602_RS19940) | -
rxn03436_c0: (S)-2-Aceto-2-hydroxybutanoate:NADP+ oxidoreductase (isomerizing) | 2-Aceto-2-hydroxybutanoate ⇌ (R)-3-Hydroxy-3-methyl-2-oxopentanoate | cytosol | 1.1.1.86, 5.4.99.3 | RGR602_RS11895 | -
rxn03435_c0: (R)-2,3-Dihydroxy-3-methylpentanoate:NADP+ oxidoreductase (isomerizing) | NADP + 2,3-Dihydroxy-3-methylvalerate ⇌ NADPH + H+ + (R)-3-Hydroxy-3-methyl-2-oxopentanoate | cytosol | 1.1.1.86 | RGR602_RS11895 | -
rxn03062_c0: 3-Isopropylmalate:NAD+ oxidoreductase | NAD + 3-Isopropylmalate ⇌ NADH + H+ + 2-isopropyl-3-oxosuccinate | cytosol | 1.1.1.85 | RGR602_RS19945 and RGR602_RS20380 | -
rxn03437_c0: (R)-2,3-Dihydroxy-3-methylpentanoate hydro-lyase | 2,3-Dihydroxy-3-methylvalerate → H2O + 3MOP | cytosol | 4.2.1.9 | RGR602_RS07930 | -
rxn03068_c0: (R)-2,3-Dihydroxy-3-methylbutanoate:NADP+ oxidoreductase (isomerizing) | NADP + 2,3-Dihydroxy-isovalerate ⇌ NADPH + H+ + 2-Oxo-3-hydroxyisovalerate | cytosol | 1.1.1.86 | RGR602_RS11895 | -